A KEGG organism pathway
Organism: Pseudomonas azerbaijanorientalis (Prokaryotes > Bacteria > other Gammaproteobacteria > Pseudomonas) (part 10 of 10)
Projected from a reference pathway through KEGG orthologs, so not all of it need apply to this organism.

Further reactions:
* Nicotinamide D-ribonucleotide <=> NAD+. ATP + Nicotinamide D-ribonucleotide <=> Diphosphate + NAD+ (R00137, EC 2.7.7.18). Catalysed by nicotinate-nucleotide adenylyltransferase: nadD.
* Nicotinamide D-ribonucleotide <=> Nicotinate D-ribonucleotide. Nicotinamide D-ribonucleotide + H2O <=> Nicotinate D-ribonucleotide + Ammonia (R02322, EC 3.5.1.42). Catalysed by nicotinamide-nucleotide amidase: KSS91_06485.
* L-Rhamnonate <=> 2-Dehydro-3-deoxy-L-rhamnonate. L-Rhamnonate <=> 2-Dehydro-3-deoxy-L-rhamnonate + H2O (R03774, EC 4.2.1.90). Catalysed by L-rhamnonate dehydratase: rhmD (KSS91_09790).
* Deoxyuridine <=> dUMP. dUMP + H2O <=> Deoxyuridine + Orthophosphate (R02102, EC 3.1.3.5). Catalysed by 5'-nucleotidase: KSS91_08025; 5'/3'-nucleotidase: surE, KSS91_19240.
* (R)-S-Lactoylglutathione <=> Methylglyoxal. (R)-S-Lactoylglutathione <=> Glutathione + Methylglyoxal (R02530, EC 4.4.1.5). Catalysed by lactoylglutathione lyase: gloA (KSS91_13295).
* 2-Keto-D-gluconic acid <=> 6-Phospho-2-dehydro-D-gluconate. ATP + 2-Keto-D-gluconic acid <=> ADP + 6-Phospho-2-dehydro-D-gluconate (R02658, EC 2.7.1.13). Catalysed by dehydrogluconokinase: KSS91_13365.
* 6-Phospho-2-dehydro-D-gluconate <=> 6-Phospho-D-gluconate. 6-Phospho-D-gluconate + NAD+ <=> 6-Phospho-2-dehydro-D-gluconate + NADH + H+ (R02032, EC 1.1.1.43). Catalysed by phosphogluconate 2-dehydrogenase: KSS91_13355.
* 6-Phospho-2-dehydro-D-gluconate <=> 6-Phospho-D-gluconate. 6-Phospho-D-gluconate + NADP+ <=> 6-Phospho-2-dehydro-D-gluconate + NADPH + H+ (R02034, EC 1.1.1.43). Catalysed by phosphogluconate 2-dehydrogenase: KSS91_13355.
* beta-D-Fructose 6-phosphate <=> alpha-D-Glucose 6-phosphate. alpha-D-Glucose 6-phosphate <=> beta-D-Fructose 6-phosphate (R02740, EC 5.3.1.9). Catalysed by glucose-6-phosphate isomerase: pgi.
* 2-Deoxy-D-ribose 5-phosphate <=> Deoxyribose. 2-Deoxy-D-ribose 5-phosphate + ADP <=> Deoxyribose + ATP (R02750, EC 2.7.1.15). Catalysed by ribokinase: rbsK.
* 3-Oxoacyl-[acyl-carrier protein] <=> (3R)-3-Hydroxyacyl-[acyl-carrier protein]. (3R)-3-Hydroxyacyl-[acyl-carrier protein] + NADP+ <=> 3-Oxoacyl-[acyl-carrier protein] + NADPH + H+ (R02767, EC 1.1.1.100). Catalysed by 3-oxoacyl-[acyl-carrier protein] reductase: fabG, KSS91_03790, KSS91_11270, KSS91_12105, KSS91_14620, KSS91_16775, KSS91_19905, KSS91_23455.
* (3R)-3-Hydroxyacyl-[acyl-carrier protein] <=> trans-2,3-Dehydroacyl-[acyl-carrier protein]. (3R)-3-Hydroxyacyl-[acyl-carrier protein] <=> trans-2,3-Dehydroacyl-[acyl-carrier protein] + H2O (R10208, EC 4.2.1.59). Catalysed by 3-hydroxyacyl-[acyl-carrier protein] dehydratase / trans-2-decenoyl-[acyl-carrier protein] isomerase: fabA; 3-hydroxyacyl-[acyl-carrier-protein] dehydratase: fabZ.
* UDP-N-acetylmuramoyl-L-alanine <=> UDP-N-acetylmuramoyl-L-alanyl-D-glutamate. ATP + UDP-N-acetylmuramoyl-L-alanine + D-Glutamate <=> ADP + Orthophosphate + UDP-N-acetylmuramoyl-L-alanyl-D-glutamate (R02783, EC 6.3.2.9). Catalysed by UDP-N-acetylmuramoylalanine--D-glutamate ligase: murD (KSS91_24025).
* UDP-N-acetylmuramoyl-L-alanyl-gamma-D-glutamyl-L-lysine <=> UDPMurNAc(oyl-L-Ala-D-gamma-Glu-L-Lys-D-Ala-D-Ala). ATP + UDP-N-acetylmuramoyl-L-alanyl-gamma-D-glutamyl-L-lysine + D-Alanyl-D-alanine <=> ADP + Orthophosphate + UDPMurNAc(oyl-L-Ala-D-gamma-Glu-L-Lys-D-Ala-D-Ala) (R04573, EC 6.3.2.10). Catalysed by UDP-N-acetylmuramoyl-tripeptide--D-alanyl-D-alanine ligase: KSS91_24035.
* UDPMurNAc(oyl-L-Ala-D-gamma-Glu-L-Lys-D-Ala-D-Ala) <=> MurAc(oyl-L-Ala-D-gamma-Glu-L-Lys-D-Ala-D-Ala)-diphospho-undecaprenol. UDPMurNAc(oyl-L-Ala-D-gamma-Glu-L-Lys-D-Ala-D-Ala) + di-trans,poly-cis-Undecaprenyl phosphate <=> UMP + MurAc(oyl-L-Ala-D-gamma-Glu-L-Lys-D-Ala-D-Ala)-diphospho-undecaprenol (R05629, EC 2.7.8.13). Catalysed by phospho-N-acetylmuramoyl-pentapeptide-transferase: mraY.
* MurAc(oyl-L-Ala-D-gamma-Glu-L-Lys-D-Ala-D-Ala)-diphospho-undecaprenol <=> Undecaprenyl-diphospho-N-acetylmuramoyl-(N-acetylglucosamine)-L-alanyl-gamma-D-glutamyl-L-lysyl-D-alanyl-D-alanine. MurAc(oyl-L-Ala-D-gamma-Glu-L-Lys-D-Ala-D-Ala)-diphospho-undecaprenol + UDP-N-acetyl-alpha-D-glucosamine <=> Undecaprenyl-diphospho-N-acetylmuramoyl-(N-acetylglucosamine)-L-alanyl-gamma-D-glutamyl-L-lysyl-D-alanyl-D-alanine + UDP (R05662, EC 2.4.1.227). Catalysed by UDP-N-acetylglucosamine--N-acetylmuramyl-(pentapeptide) pyrophosphoryl-undecaprenol N-acetylglucosamine transferase: murG.
* XTP <=> Xanthosine 5'-phosphate. XTP + H2O <=> Xanthosine 5'-phosphate + Diphosphate (R02720, EC 3.6.1.66). Catalysed by XTP/dITP diphosphohydrolase: rdgB.
* 5-Hydroxyindoleacetaldehyde <=> Serotonin. Serotonin + H2O + Oxygen <=> 5-Hydroxyindoleacetaldehyde + Ammonia + Hydrogen peroxide (R02908, EC 1.4.3.4). Catalysed by monoamine oxidase: KSS91_26965.
* Pantetheine <=> Pantetheine 4'-phosphate. ATP + Pantetheine <=> ADP + Pantetheine 4'-phosphate (R02971, EC 2.7.1.33). Catalysed by type III pantothenate kinase: KSS91_26035.
* UDP-N-acetylmuramoyl-L-alanine <=> UDP-N-acetylmuramate. ATP + UDP-N-acetylmuramate + L-Alanine <=> ADP + Orthophosphate + UDP-N-acetylmuramoyl-L-alanine (R03193, EC 6.3.2.8). Catalysed by UDP-N-acetylmuramate--alanine ligase: murC (KSS91_24010).
* O-Acetyl-L-homoserine <=> L-Cystathionine. O-Acetyl-L-homoserine + L-Cysteine <=> L-Cystathionine + Acetate (R03217, EC 2.5.1.48). Catalysed by cystathionine gamma-synthase: KSS91_14925.
* 4-Trimethylammoniobutanal <=> 4-Trimethylammoniobutanoate. 4-Trimethylammoniobutanal + NAD+ + H2O <=> 4-Trimethylammoniobutanoate + NADH + H+ (R03283, EC 1.2.1.3). Catalysed by aldehyde dehydrogenase (NAD+): KSS91_15365, KSS91_15420.
* 4-Trimethylammoniobutanoate <=> Carnitine. 4-Trimethylammoniobutanoate + 2-Oxoglutarate + Oxygen <=> Carnitine + Succinate + CO2 (R02397, EC 1.14.11.1). Catalysed by gamma-butyrobetaine dioxygenase: KSS91_26735.
* 2-Carboxy-2,5-dihydro-5-oxofuran-2-acetate <=> 3-Carboxy-cis,cis-muconate (R03307, EC 5.5.1.2). Catalysed by 3-carboxy-cis,cis-muconate cycloisomerase: KSS91_06910.
* 3-Carboxy-cis,cis-muconate <=> 3,4-Dihydroxybenzoate. 3,4-Dihydroxybenzoate + Oxygen <=> 3-Carboxy-cis,cis-muconate (R01631, EC 1.13.11.3). Catalysed by protocatechuate 3,4-dioxygenase, alpha subunit: pcaG (KSS91_06905); protocatechuate 3,4-dioxygenase, beta subunit: pcaH (KSS91_06900).
* 2-Carboxy-2,5-dihydro-5-oxofuran-2-acetate <=> 2-Oxo-2,3-dihydrofuran-5-acetate. 2-Carboxy-2,5-dihydro-5-oxofuran-2-acetate <=> 2-Oxo-2,3-dihydrofuran-5-acetate + CO2 (R03470, EC 4.1.1.44). Catalysed by 4-carboxymuconolactone decarboxylase: KSS91_04630, pcaC (KSS91_06920), KSS91_14945, KSS91_17655.
* 3'-AMP <=> Adenosine. 3'-AMP + H2O <=> Adenosine + Orthophosphate (R01562, EC 3.1.3.6). Catalysed by 5'/3'-nucleotidase: surE, KSS91_19240.
* 3'-UMP <=> Uridine. 3'-UMP + H2O <=> Uridine + Orthophosphate (R01877, EC 3.1.3.6). Catalysed by 5'/3'-nucleotidase: surE, KSS91_19240.
* Carbamate <=> Carbamoyl phosphate. ATP + Carbamate <=> ADP + Carbamoyl phosphate (R01395, EC 2.7.2.2, 6.3.5.5). Catalysed by carbamate kinase: arcC; carbamoyl-phosphate synthase large subunit: carB; carbamoyl-phosphate synthase small subunit: carA.
* Hydrogen selenide <=> Selenophosphoric acid. ATP + Hydrogen selenide + H2O <=> AMP + Selenophosphoric acid + Orthophosphate (R03595, EC 2.7.9.3). Catalysed by selenide, water dikinase: selD (KSS91_19505).
* Selenophosphoric acid <=> L-Selenocysteinyl-tRNA(Sec). L-Seryl-tRNA(Sec) + Selenophosphoric acid <=> L-Selenocysteinyl-tRNA(Sec) + Orthophosphate (R08219, EC 2.9.1.1). Catalysed by L-seryl-tRNA(Ser) seleniumtransferase: selA (KSS91_14095).
* Glutaminyl-tRNA <=> L-Glutamine. ATP + L-Glutamine + tRNA(Gln) <=> AMP + Diphosphate + Glutaminyl-tRNA (R03652, EC 6.1.1.18). Catalysed by glutaminyl-tRNA synthetase: KSS91_18675.
* Aminoacetone <=> Methylglyoxal. Aminoacetone + H2O + Oxygen <=> Methylglyoxal + Ammonia + Hydrogen peroxide (R02529, EC 1.4.3.4). Catalysed by monoamine oxidase: KSS91_26965.
* Phylloquinone <=> Phylloquinol. Phylloquinone + NADH + H+ <=> Phylloquinol + NAD+ (R03816, EC 1.6.5.2). Catalysed by NAD(P)H dehydrogenase (quinone): KSS91_11635, KSS91_15415; NAD(P)H dehydrogenase (quinone): KSS91_10390, wrbA.
* Glutaminyl-tRNA <=> L-Glutamyl-tRNA(Gln). Glutaminyl-tRNA + L-Glutamate + Orthophosphate + ADP <=> L-Glutamyl-tRNA(Gln) + L-Glutamine + ATP + H2O (R03905, EC 6.3.5.7). Catalysed by aspartyl-tRNA(Asn)/glutamyl-tRNA(Gln) amidotransferase subunit A: gatA (KSS91_04650); aspartyl-tRNA(Asn)/glutamyl-tRNA(Gln) amidotransferase subunit B: gatB (KSS91_04645); aspartyl-tRNA(Asn)/glutamyl-tRNA(Gln) amidotransferase subunit C: gatC (KSS91_04655).
* 3'-CMP <=> Cytidine. 3'-CMP + H2O <=> Cytidine + Orthophosphate (R02370, EC 3.1.3.6). Catalysed by 5'/3'-nucleotidase: surE, KSS91_19240.
* 2-Hydroxyglutarate <=> 2-Hydroxyglutaryl-CoA. Acetyl-CoA + 2-Hydroxyglutarate <=> Acetate + 2-Hydroxyglutaryl-CoA (R04000, EC 2.8.3.12). Catalysed by glutaconate CoA-transferase, subunit A: KSS91_06885; glutaconate CoA-transferase, subunit B: KSS91_06890.
* 3-Hydroxyisovaleryl-CoA <=> 3-Methylcrotonyl-CoA. 3-Hydroxyisovaleryl-CoA <=> 3-Methylcrotonyl-CoA + H2O (R04137, EC 4.2.1.17). Catalysed by enoyl-CoA hydratase: KSS91_13535; 3-hydroxyacyl-CoA dehydrogenase / enoyl-CoA hydratase / 3-hydroxybutyryl-CoA epimerase: KSS91_19980; 3-hydroxyacyl-CoA dehydrogenase / enoyl-CoA hydratase / 3-hydroxybutyryl-CoA epimerase / enoyl-CoA isomerase: fadB.
* 2-Aminoethylphosphonate <=> Phosphonoacetaldehyde. 2-Aminoethylphosphonate + Pyruvate <=> Phosphonoacetaldehyde + L-Alanine (R04152, EC 2.6.1.37). Catalysed by 2-aminoethylphosphonate-pyruvate transaminase: KSS91_14155, KSS91_18855.
* (2S,3S)-3-Hydroxy-2-methylbutanoyl-CoA <=> 2-Methylacetoacetyl-CoA. (2S,3S)-3-Hydroxy-2-methylbutanoyl-CoA + NAD+ <=> 2-Methylacetoacetyl-CoA + NADH + H+ (R04203, EC 1.1.1.35). Catalysed by 3-hydroxyacyl-CoA dehydrogenase / enoyl-CoA hydratase / 3-hydroxybutyryl-CoA epimerase: KSS91_19980; 3-hydroxyacyl-CoA dehydrogenase / enoyl-CoA hydratase / 3-hydroxybutyryl-CoA epimerase / enoyl-CoA isomerase: fadB.
* (2S,3S)-3-Hydroxy-2-methylbutanoyl-CoA <=> 2-Methylbut-2-enoyl-CoA. (2S,3S)-3-Hydroxy-2-methylbutanoyl-CoA <=> 2-Methylbut-2-enoyl-CoA + H2O (R04204, EC 4.2.1.17). Catalysed by enoyl-CoA hydratase: KSS91_13535; 3-hydroxyacyl-CoA dehydrogenase / enoyl-CoA hydratase / 3-hydroxybutyryl-CoA epimerase: KSS91_19980; 3-hydroxyacyl-CoA dehydrogenase / enoyl-CoA hydratase / 3-hydroxybutyryl-CoA epimerase / enoyl-CoA isomerase: fadB.
* 2-Methylbut-2-enoyl-CoA <=> (S)-2-Methylbutanoyl-CoA. (S)-2-Methylbutanoyl-CoA + Acceptor <=> 2-Methylbut-2-enoyl-CoA + Reduced acceptor (R03172, EC 1.3.8.1, 1.3.8.7). Catalysed by butyryl-CoA dehydrogenase: KSS91_13530; acyl-CoA dehydrogenase: KSS91_09025, KSS91_11290, KSS91_11340, KSS91_15440, KSS91_18735.
* 4-Hydroxyphenylethanol <=> 4-Hydroxyphenylacetaldehyde. 4-Hydroxyphenylethanol + NAD+ <=> 4-Hydroxyphenylacetaldehyde + NADH + H+ (R04304, EC 1.1.1.90). Catalysed by aryl-alcohol dehydrogenase: KSS91_14735.
* trans-3-Hydroxy-L-proline <=> 1-Pyrroline-2-carboxylate. trans-3-Hydroxy-L-proline <=> 1-Pyrroline-2-carboxylate + H2O (R04374, EC 4.2.1.77). Catalysed by trans-L-3-hydroxyproline dehydratase: KSS91_13920.
* 3-(3-Hydroxyphenyl)propanoic acid <=> 3-(2,3-Dihydroxyphenyl)propanoate. 3-(3-Hydroxyphenyl)propanoic acid + Oxygen + NADH + H+ <=> 3-(2,3-Dihydroxyphenyl)propanoate + H2O + NAD+ (R06786, EC 1.14.13.127). Catalysed by 3-(3-hydroxy-phenyl)propionate hydroxylase: KSS91_11595.
* Phenylpropanoate <=> cis-3-(Carboxy-ethyl)-3,5-cyclo-hexadiene-1,2-diol. Phenylpropanoate + Oxygen + NADH + H+ <=> cis-3-(Carboxy-ethyl)-3,5-cyclo-hexadiene-1,2-diol + NAD+ (R06782, EC 1.14.12.19). Catalysed by 3-phenylpropionate/trans-cinnamate dioxygenase ferredoxin component: KSS91_05315.
* 5-Hydroxyindoleacetaldehyde <=> 5-Hydroxyindoleacetate. 5-Hydroxyindoleacetaldehyde + NAD+ + H2O <=> 5-Hydroxyindoleacetate + H+ + NADH (R04903, EC 1.2.1.3). Catalysed by aldehyde dehydrogenase (NAD+): KSS91_15365, KSS91_15420.
* 5-Hydroxykynurenamine <=> 4,6-Dihydroxyquinoline. 5-Hydroxykynurenamine + H2O + Oxygen <=> 4,6-Dihydroxyquinoline + Ammonia + Hydrogen peroxide + H2O (R04908, EC 1.4.3.4). Catalysed by monoamine oxidase: KSS91_26965.
* Se-Methyl-L-selenocysteine <=> Methaneselenol. Se-Methyl-L-selenocysteine + H2O <=> Pyruvate + Ammonia + Methaneselenol (R09366, EC 4.4.1.1). Catalysed by cystathionine gamma-lyase: KSS91_17470.
* L-Selenocysteine <=> L-Selenocystathionine. O-Phosphorylhomoserine + L-Selenocysteine <=> L-Selenocystathionine + Orthophosphate (R04944, EC 2.5.1.48). Catalysed by cystathionine gamma-synthase: KSS91_14925.
* L-Selenocystathionine <=> Selenohomocysteine. L-Selenocystathionine + H2O <=> Selenohomocysteine + Ammonia + Pyruvate (R04941, EC 4.4.1.13). Catalysed by cysteine-S-conjugate beta-lyase: KSS91_14070.
* Selenohomocysteine <=> L-Selenomethionine. Selenohomocysteine + 5-Methyltetrahydropteroyltri-L-glutamate <=> L-Selenomethionine + Tetrahydropteroyltri-L-glutamate (R09365, EC 2.1.1.13, 2.1.1.14). Catalysed by 5-methyltetrahydrofolate--homocysteine methyltransferase: metH; 5-methyltetrahydropteroyltriglutamate--homocysteine methyltransferase: metE.
* L-Selenomethionine <=> Methaneselenol. L-Selenomethionine + H2O <=> Methaneselenol + Ammonia + 2-Oxobutanoate (R04770, EC 4.4.1.1). Catalysed by cystathionine gamma-lyase: KSS91_17470.
* L-Selenomethionine <=> Selenomethionyl-tRNA(Met). ATP + L-Selenomethionine + tRNA(Met) <=> AMP + Diphosphate + Selenomethionyl-tRNA(Met) (R04773, EC 6.1.1.10). Catalysed by methionyl-tRNA synthetase: metG (KSS91_23465).
* L-Selenocysteine <=> L-Selenocystathionine. O-Succinyl-L-homoserine + L-Selenocysteine <=> L-Selenocystathionine + Succinate (R04946, EC 2.5.1.48). Catalysed by cystathionine gamma-synthase: KSS91_14925.
* Guanosine 3'-phosphate <=> Guanosine. Guanosine 3'-phosphate + H2O <=> Guanosine + Orthophosphate (R02148, EC 3.1.3.6). Catalysed by 5'/3'-nucleotidase: surE, KSS91_19240.
* Ethanol <=> Acetaldehyde. Ethanol + 2 Ferricytochrome c <=> 2 Ferrocytochrome c + Acetaldehyde + 2 H+ (R05198, EC 1.1.2.8). Catalysed by alcohol dehydrogenase (cytochrome c): KSS91_16420.
* trans-3-Chloroacrylic acid <=> trans-3-Chloroallyl aldehyde. trans-3-Chloroallyl aldehyde + H2O <=> trans-3-Chloroacrylic acid + 2 H+ (R05237, EC 1.2.1.3). Catalysed by aldehyde dehydrogenase (NAD+): KSS91_15365, KSS91_15420.
* trans-3-Chloroallyl aldehyde <=> trans-3-Chloro-2-propene-1-ol. trans-3-Chloro-2-propene-1-ol + NAD+ <=> trans-3-Chloroallyl aldehyde + NADH + H+ (R05233, EC 1.1.1.1). Catalysed by S-(hydroxymethyl)glutathione dehydrogenase / alcohol dehydrogenase: KSS91_06425, KSS91_11370.
* cis-3-Chloroacrylic acid <=> cis-3-Chloroallyl aldehyde. cis-3-Chloroallyl aldehyde + H2O <=> cis-3-Chloroacrylic acid + 2 H+ (R05238, EC 1.2.1.3). Catalysed by aldehyde dehydrogenase (NAD+): KSS91_15365, KSS91_15420.
* cis-3-Chloroallyl aldehyde <=> cis-3-Chloro-2-propene-1-ol. cis-3-Chloro-2-propene-1-ol + NAD+ <=> cis-3-Chloroallyl aldehyde + NADH + H+ (R05234, EC 1.1.1.1). Catalysed by S-(hydroxymethyl)glutathione dehydrogenase / alcohol dehydrogenase: KSS91_06425, KSS91_11370.
* Chloroacetic acid <=> Chloroacetaldehyde. Chloroacetaldehyde + NAD+ + H2O <=> Chloroacetic acid + NADH + H+ (R05286, EC 1.2.1.3). Catalysed by aldehyde dehydrogenase (NAD+): KSS91_15365, KSS91_15420.
* Chloroacetaldehyde <=> 2-Chloroethanol. 2-Chloroethanol + 2 Ferricytochrome c <=> Chloroacetaldehyde + 2 Ferrocytochrome c + 2 H+ (R05285, EC 1.1.2.8). Catalysed by alcohol dehydrogenase (cytochrome c): KSS91_16420.
* 2-Chloromaleylacetate <=> 2-Maleylacetate. 2-Chloromaleylacetate + NADH <=> 2-Maleylacetate + NAD+ + Cl- (R05355, EC 1.3.1.32). Catalysed by maleylacetate reductase: KSS91_15360.
* D-Galactarate <=> 5-Dehydro-4-deoxy-D-glucarate. D-Galactarate <=> 5-Dehydro-4-deoxy-D-glucarate + H2O (R05608, EC 4.2.1.42). Catalysed by galactarate dehydratase: garD (KSS91_04620).
* Cobalt-precorrin 3 <=> Cobalt-precorrin 4. Cobalt-precorrin 3 + S-Adenosyl-L-methionine <=> Cobalt-precorrin 4 + S-Adenosyl-L-homocysteine (R05809, EC 2.1.1.131). Catalysed by cobalt-precorrin 5A hydrolase / cobalt-factor III methyltransferase / precorrin-3B C17-methyltransferase: cobJ.
* L-Allothreonine <=> Glycine. L-Allothreonine <=> Glycine + Acetaldehyde (R06171, EC 4.1.2.48). Catalysed by threonine aldolase: KSS91_12285, ltaE, KSS91_26630.
* 2-Fluorobenzoate <=> 2-Fluorocyclohexadiene-cis,cis-1,2-diol-1-carboxylate. 2-Fluorobenzoate + NADH + H+ + Oxygen <=> 2-Fluorocyclohexadiene-cis,cis-1,2-diol-1-carboxylate + NAD+ (R08100, EC 1.14.12.10). Catalysed by benzoate/toluate 1,2-dioxygenase subunit alpha: benA; benzoate/toluate 1,2-dioxygenase subunit beta: benB; benzoate/toluate 1,2-dioxygenase reductase component: KSS91_10645.
* 3-Fluorobenzoate <=> 5-Fluorocyclohexadiene-cis,cis-1,2-diol-1-carboxylate. 3-Fluorobenzoate + NADH + H+ + Oxygen <=> 5-Fluorocyclohexadiene-cis,cis-1,2-diol-1-carboxylate + NAD+ (R08109, EC 1.14.12.10). Catalysed by benzoate/toluate 1,2-dioxygenase subunit alpha: benA; benzoate/toluate 1,2-dioxygenase subunit beta: benB; benzoate/toluate 1,2-dioxygenase reductase component: KSS91_10645.
* 5-Fluorocyclohexadiene-cis,cis-1,2-diol-1-carboxylate <=> 4-Fluorocatechol. 5-Fluorocyclohexadiene-cis,cis-1,2-diol-1-carboxylate + NAD+ <=> 4-Fluorocatechol + NADH + CO2 + H+ (R08112, EC 1.3.1.25). Catalysed by dihydroxycyclohexadiene carboxylate dehydrogenase: KSS91_10650.
* 4-Fluorocatechol <=> 3-Fluoro-cis,cis-muconate. 4-Fluorocatechol + Oxygen <=> 3-Fluoro-cis,cis-muconate (R08115, EC 1.13.11.1). Catalysed by catechol 1,2-dioxygenase: catA.
* 3-Fluoro-cis,cis-muconate <=> 4-Fluoromuconolactone (R08116, EC 5.5.1.1). Catalysed by muconate cycloisomerase: KSS91_10615.
* 4-Fluorobenzoate <=> 4-Fluorocyclohexadiene-cis,cis-1,2-diol-1-carboxylate. 4-Fluorobenzoate + NADH + H+ + Oxygen <=> 4-Fluorocyclohexadiene-cis,cis-1,2-diol-1-carboxylate + NAD+ (R08110, EC 1.14.12.10). Catalysed by benzoate/toluate 1,2-dioxygenase subunit alpha: benA; benzoate/toluate 1,2-dioxygenase subunit beta: benB; benzoate/toluate 1,2-dioxygenase reductase component: KSS91_10645.
* 4-Fluorocyclohexadiene-cis,cis-1,2-diol-1-carboxylate <=> 4-Fluorocatechol. 4-Fluorocyclohexadiene-cis,cis-1,2-diol-1-carboxylate + NAD+ <=> 4-Fluorocatechol + NADH + CO2 + H+ (R08113, EC 1.3.1.25). Catalysed by dihydroxycyclohexadiene carboxylate dehydrogenase: KSS91_10650.
* Linamarin <=> Acetone cyanohydrin. Linamarin + H2O <=> Acetone cyanohydrin + beta-D-Glucose (R10040, EC 3.2.1.21). Catalysed by beta-glucosidase: bglX.
* (2-Amino-1-hydroxyethyl)phosphonate <=> Glycine. (2-Amino-1-hydroxyethyl)phosphonate + Oxygen <=> Glycine + Orthophosphate (R10722, EC 1.13.11.78). Catalysed by 2-amino-1-hydroxyethylphosphonate dioxygenase (glycine-forming): KSS91_27370.
* L-Allothreonine <=> L-2-Amino-3-oxobutanoic acid. L-Allothreonine + NADP+ <=> L-2-Amino-3-oxobutanoic acid + NADPH + H+ (R10851, EC 1.1.1.381). Catalysed by 3-hydroxy acid dehydrogenase / malonic semialdehyde reductase: KSS91_03310.
* (S)-2-Aminobutanoate <=> 2-Oxobutanoate. (S)-2-Aminobutanoate + 2-Oxoglutarate <=> 2-Oxobutanoate + L-Glutamate (R10991, EC 2.6.1.42). Catalysed by branched-chain amino acid aminotransferase: KSS91_05175, KSS91_16540.
* (S)-2-Aminobutanoate <=> gamma-L-Glutamyl-L-2-aminobutyrate. ATP + L-Glutamate + (S)-2-Aminobutanoate <=> ADP + Orthophosphate + gamma-L-Glutamyl-L-2-aminobutyrate (R10993, EC 6.3.2.2). Catalysed by glutamate---cysteine ligase: gshA.
* gamma-L-Glutamyl-L-2-aminobutyrate <=> Ophthalmate. ATP + gamma-L-Glutamyl-L-2-aminobutyrate + Glycine <=> ADP + Orthophosphate + Ophthalmate (R10994, EC 6.3.2.3). Catalysed by glutathione synthase: gshB.
* H. pylori KDO2-lipid IVA <=> Stearoyl-KDO2-lipid IVA. Octadecanoyl-[acyl-carrier protein] + H. pylori KDO2-lipid IVA <=> Stearoyl-KDO2-lipid IVA + Acyl-carrier protein (R12193, EC 2.3.1.-). Catalysed by Kdo2-lipid IVA lauroyltransferase/acyltransferase: KSS91_00745, KSS91_20190.
* Acyl-[acyl-carrier protein] <=> Acyl phosphate. Acyl-[acyl-carrier protein] + Orthophosphate <=> Acyl phosphate + Acyl-carrier protein (R12240, EC 2.3.1.274). Catalysed by phosphate acyltransferase: plsX (KSS91_21735).
* Daidzin <=> Daidzein. Daidzin + H2O <=> Daidzein + beta-D-Glucose (R13051, EC 3.2.1.21). Catalysed by beta-glucosidase: bglX.
* Acyl-[acyl-carrier protein] + Malonyl-[acyl-carrier protein] <=> 3-Oxoacyl-[acyl-carrier protein] + CO2 + Acyl-carrier protein (R02768, EC 2.3.1.179, 2.3.1.41). Catalysed by 3-oxoacyl-[acyl-carrier-protein] synthase I: KSS91_02660, fabB; 3-oxoacyl-[acyl-carrier-protein] synthase II: KSS91_02645, fabF.

Other genes on the map:
* ccoN (KSS91_09085): cytochrome-c oxidase, cbb3-type subunit I [K00404; EC 7.1.1.9]
* ccoN (KSS91_09105): cytochrome-c oxidase, cbb3-type subunit I [K00404; EC 7.1.1.9]
* ccoO (KSS91_09080): cytochrome-c oxidase, cbb3-type subunit II [K00405]
* ccoO (KSS91_09100): cytochrome-c oxidase, cbb3-type subunit II [K00405]
* ccoP (KSS91_09070): cytochrome-c oxidase, cbb3-type subunit III [K00406]
* ccoP (KSS91_09090): cytochrome-c oxidase, cbb3-type subunit III [K00406]
* KSS91_09075: CcoQ/FixQ family Cbb3-type cytochrome c oxidase assembly chaperone [K00407]
* KSS91_09095: cbb3-type cytochrome c oxidase subunit 3 [K00407]
* petA (KSS91_24115): ubiquinol-cytochrome c reductase iron-sulfur subunit [K00411; EC 7.1.1.8]
* KSS91_24110: cytochrome bc complex cytochrome b subunit [K00412]
* KSS91_24105: cytochrome c1 [K00413]
* KSS91_01525: fatty acid desaturase [K00507; EC 1.14.19.1]
* KSS91_19320: nuclear transport factor 2 family protein [K01822; EC 5.3.3.1]
* atpB (KSS91_00645): F0F1 ATP synthase subunit A [K02108]
* KSS91_00635: F0F1 ATP synthase subunit B [K02109]
* atpE (KSS91_00640): F0F1 ATP synthase subunit C [K02110]
* atpA (KSS91_00625): F0F1 ATP synthase subunit alpha [K02111; EC 7.1.2.2, 7.2.2.1]
* atpD (KSS91_00615): F0F1 ATP synthase subunit beta [K02112; EC 7.1.2.2, 7.2.2.1]
* KSS91_00630: F0F1 ATP synthase subunit delta [K02113]
* KSS91_00610: F0F1 ATP synthase subunit epsilon [K02114]
* atpG (KSS91_00620): F0F1 ATP synthase subunit gamma [K02115]
* KSS91_00950: cytochrome c oxidase assembly protein [K02258]
* ctaD (KSS91_00945): cytochrome c oxidase subunit I [K02274; EC 7.1.1.9]
* ctaD (KSS91_15260): cytochrome c oxidase subunit I [K02274; EC 7.1.1.9]
* coxB (KSS91_00940): cytochrome c oxidase subunit II [K02275; EC 7.1.1.9]
* KSS91_15265: cytochrome c oxidase subunit II [K02275; EC 7.1.1.9]
* KSS91_00955: cytochrome c oxidase subunit 3 [K02276; EC 7.1.1.9]
* KSS91_15250: heme-copper oxidase subunit III family protein [K02276; EC 7.1.1.9]
* KSS91_15255: cytochrome c oxidase subunit 3 [K02276; EC 7.1.1.9]
* KSS91_15245: cytochrome C oxidase subunit IV family protein [K02277; EC 7.1.1.9]
* KSS91_05110: cytochrome o ubiquinol oxidase subunit III [K02299]
* cyoD (KSS91_05115): cytochrome o ubiquinol oxidase subunit IV [K02300]
* waaC (KSS91_02860): lipopolysaccharide heptosyltransferase I [K02841; EC 2.4.99.23]
* waaF (KSS91_02855): lipopolysaccharide heptosyltransferase II [K02843; EC 2.4.99.24]
* KSS91_02865: glycosyltransferase family 4 protein [K02844; EC 2.4.1.-]
* KSS91_02925: O-antigen ligase family protein [K02847; EC 2.4.99.26]
* rfaP (KSS91_02870): lipopolysaccharide core heptose(I) kinase RfaP [K02848; EC 2.7.1.235]
* KSS91_24045: penicillin-binding protein 2 [K03587; EC 3.4.16.4]
* mtgA (KSS91_27205): monofunctional biosynthetic peptidoglycan transglycosylase [K03814; EC 2.4.99.28]
* KSS91_10685: NAD(P)/FAD-dependent oxidoreductase [K03885; EC 1.6.5.9]
* KSS91_24760: NAD(P)/FAD-dependent oxidoreductase [K03885; EC 1.6.5.9]
* mrcB (KSS91_24595): penicillin-binding protein 1B [K05365; EC 2.4.99.28, 3.4.16.4]
* KSS91_02510: penicillin-binding protein 1A [K05366; EC 2.4.99.28, 3.4.16.4]
* mrdA (KSS91_08565): penicillin-binding protein 2 [K05515; EC 3.4.16.4]
* mrdA (KSS91_25425): penicillin-binding protein 2 [K05515; EC 3.4.16.4]
* KSS91_25405: D-alanyl-D-alanine carboxypeptidase [K07258; EC 3.4.16.4]
* dacB (KSS91_08930): D-alanyl-D-alanine carboxypeptidase/D-alanyl-D-alanine-endopeptidase [K07259; EC 3.4.16.4, 3.4.21.-]
* KSS91_18240: cytochrome c family protein [K08738]
* KSS91_23330: cache domain-containing protein [K08738]
* KSS91_19785: SidA/IucD/PvdA family monooxygenase [K10531; EC 1.14.13.195, 1.14.13.196]
* KSS91_22805: AGE family epimerase/isomerase [K18479; EC 5.3.1.31]
* KSS91_27340: haloacid dehalogenase-like hydrolase [K21830; EC 3.1.3.75]
* KSS91_27465: fumarylacetoacetate hydrolase family protein [K29029; EC 5.3.2.2]

The pathway described above: Metabolic pathways - Pseudomonas azerbaijanorientalis
KEGG pathway paze01100

Modules complete in this genome:
* Valine/isoleucine biosynthesis, pyruvate => valine / 2-oxobutanoate => isoleucine (M00019)
* Serine biosynthesis, glycerate-3P => serine (M00020)
* Cysteine biosynthesis, serine => cysteine (M00021)
* Shikimate pathway, phosphoenolpyruvate + erythrose-4P => chorismate (M00022)
* Tryptophan biosynthesis, chorismate => tryptophan (M00023)
* Phenylalanine biosynthesis, chorismate => phenylpyruvate => phenylalanine (M00024)
* Riboflavin biosynthesis, plants and bacteria, GTP => riboflavin/FMN/FAD (M00125)
* Tetrahydrofolate biosynthesis, GTP => THF (M00126)
* Histidine biosynthesis, PRPP => histidine (M00026)
* Ornithine biosynthesis, glutamate => ornithine (M00028)
* Pyrimidine degradation, uracil => beta-alanine, thymine => 3-aminoisobutanoate (M00046)
* De novo purine biosynthesis, PRPP + glutamine => IMP (M00048)
* Adenine ribonucleotide biosynthesis, IMP => ADP,ATP (M00049)
* Guanine ribonucleotide biosynthesis, IMP => GDP,GTP (M00050)
* Pyrimidine ribonucleotide biosynthesis, UMP => UDP/UTP,CDP/CTP (M00052)
* Cytochrome c oxidase, cbb3-type (M00156)
* Deoxyribonucleotide biosynthesis, ADP/GDP/CDP/UDP => dATP/dGTP/dCTP/dUTP (M00053)
* Methionine salvage pathway (M00034)
* Leucine degradation, leucine => acetoacetate + acetyl-CoA (M00036)
* Tyrosine biosynthesis, chorismate => arogenate => tyrosine (M00040)
* beta-Oxidation, acyl-CoA synthesis (M00086)
* Polyamine biosynthesis, arginine => agmatine => putrescine => spermidine (M00133)
* CMP-KDO biosynthesis, ribulose-5P => CMP-KDO (M00063)
* Cysteine biosynthesis, homocysteine + serine => cysteine (M00338)
* Tyrosine degradation, tyrosine => homogentisate (M00044)
* Histidine degradation, histidine => N-formiminoglutamate => glutamate (M00045)
* NADH:quinone oxidoreductase, prokaryotes (M00144)
* Succinate dehydrogenase, prokaryotes (M00149)
* Citrate cycle, first carbon oxidation, oxaloacetate => 2-oxoglutarate (M00010)
* Citrate cycle, second carbon oxidation, 2-oxoglutarate => oxaloacetate (M00011)
* Glycolysis, core module involving three-carbon compounds (M00002)
* Gluconeogenesis, oxaloacetate => fructose-6P (M00003)
* Pentose phosphate pathway (Pentose phosphate cycle) (M00004)
* PRPP biosynthesis, ribose-5P => PRPP (M00005)
* Pentose phosphate pathway, oxidative phase, glucose-6P => ribulose-5P (M00006)
* NAD biosynthesis, aspartate => quinolinate => NAD (M00115)
* Ubiquinone biosynthesis, prokaryotes, chorismate (+ polyprenyl-PP) => ubiquinol (M00117)
* Glutathione biosynthesis, glutamate => glutathione (M00118)
* Pantothenate biosynthesis, valine/L-aspartate => pantothenate (M00119)
* Pentose phosphate pathway, non-oxidative phase, fructose-6P => ribose-5P (M00007)
* Entner-Doudoroff pathway, glucose-6P => glyceraldehyde-3P + pyruvate (M00008)
* Citrate cycle (TCA cycle, Krebs cycle) (M00009)
* Proline biosynthesis, glutamate => proline (M00015)
* Lysine biosynthesis, succinyl-DAP pathway, aspartate => lysine (M00016)
* Methionine biosynthesis, aspartate => homoserine => methionine (M00017)
* Threonine biosynthesis, aspartate => homoserine => threonine (M00018)
* Coenzyme A biosynthesis, pantothenate => CoA (M00120)
* Heme biosynthesis, plants and bacteria, glutamate => heme (M00121)
* Cobalamin biosynthesis, cobyrinate a,c-diamide => cobalamin (M00122)
* Biotin biosynthesis, pimeloyl-ACP/CoA => biotin (M00123)
* Pyridoxal phosphate biosynthesis, erythrose-4P => pyridoxal-P (M00124)
* Assimilatory sulfate reduction, sulfate => H2S (M00176)
* Cytochrome bc1 complex respiratory unit (M00151)
* Cytochrome c oxidase, prokaryotes (M00155)
* UDP-Glc biosynthesis, Glc => UDP-Glc (M00549)
* Galactonate degradation, De Ley-Doudoroff pathway, galactonate => glycerate-3P (M00552)
* Betaine biosynthesis, choline => betaine (M00555)
* Glycine cleavage system (M00621)
* Cytochrome o ubiquinol oxidase (M00417)
* Assimilatory nitrate reduction, nitrate => ammonia (M00531)
* Benzoate degradation, benzoate => catechol / methylbenzoate => methylcatechol (M00551)
* Catechol ortho-cleavage, catechol => 3-oxoadipate (M00568)
* Isoleucine biosynthesis, threonine => 2-oxobutanoate => isoleucine (M00570)
* Pimeloyl-ACP biosynthesis, BioC-BioH pathway, malonyl-ACP => pimeloyl-ACP (M00572)
* F-type ATPase, prokaryotes and chloroplasts (M00157)
* Leucine biosynthesis, 2-oxoisovalerate => 2-oxoisocaproate (M00432)
* Fatty acid biosynthesis, initiation (M00082)
* Fatty acid biosynthesis, elongation (M00083)
* Pyruvate oxidation, pyruvate => acetyl-CoA (M00307)
* beta-Oxidation (M00087)
* Phosphatidylethanolamine (PE) biosynthesis, PA => PS => PE (M00093)
* Arginine biosynthesis, ornithine => arginine (M00844)
* Siroheme biosynthesis, glutamyl-tRNA => siroheme (M00846)
* dTDP-L-Rha biosynthesis, Glc-1P => dTDP-L-Rha (M00793)
* Arginine succinyltransferase pathway, arginine => glutamate (M00879)
* Lipoic acid biosynthesis, plants and bacteria, octanoyl-ACP => dihydrolipoyl-E2/H (M00881)
* Molybdenum cofactor biosynthesis, GTP => molybdenum cofactor (M00880)
* Pyrimidine deoxyribonucleotide biosynthesis, UDP => dTTP (M00938)
* Betaine degradation, bacteria, betaine => pyruvate (M00975)
* Hydroxyproline degradation, trans-4-hydroxy-L-proline => 2-oxoglutarate (M00948)
* Proline degradation, proline => glutamate (M00970)
* Lysine degradation, bacteria, L-lysine => glutarate => succinate/acetyl-CoA (M00957)
* Guanine ribonucleotide degradation, GMP => Urate (M00959)
* UDP-GlcNAc biosynthesis, prokaryotes, Fru-6P => UDP-GlcNAc (M00909)
* Adenine ribonucleotide degradation, AMP => Urate (M00958)
* UDP-MurNAc biosynthesis, Fru-6P => UDP-MurNAc (M00995)
* UDP-GalNAcA biosynthesis, UDP-GlcNAc => UDP-GalNAcA (M01036)
* PreQ1 biosynthesis, GTP => 7-Aminomethyl-7-deazaguanine (M00988)
* UDP-GlcA/GalA biosynthesis, UDP-Glc => UDP-GlcA => UDP-GalA (M00999)
* GDP-D-Rha4N biosynthesis, Fru-6P => GDP-D-Rha4N (M01006)
* UDP-QuiNAc biosynthesis, UDP-GlcNAc => UDP-QuiNAc (M01009)
* UDP-MurNAc biosynthesis, anhMurNAc => UDP-MurNAc (M00996)
* Methylcitrate cycle (M00982)
* GDP-Man biosynthesis, Fru-6P => GDP-Man (M01000)
* GDP-D-Rha biosynthesis, GDP-Man => GDP-D-Rha (M01018)
